Transport, Inner Membrane in Achromobacter xylosoxidans (part 2 of 2)
Subsystem of Achromobacter xylosoxidans DC32_G1318 (cristalzucsd/Achromobacter_xylosoxidans), a genome-scale metabolic model of Achromobacter xylosoxidans. It holds 256 reactions and 213 genes.
The model file names no subsystems; reactions are grouped by the subsystem or pathway that their identifiers have in BiGG, VMH, KEGG or MetaCyc, so a group may be only a fragment of its pathway.

reaction | equation | compartment | EC | gene rule | PMID
Sn-glycerol-3-phosphocholine transport via ABC system (periplasm) | ATP [cytoplasm] + Sn-Glycero-3-phosphocholine [periplasm] + H2O [cytoplasm] -> H+ [cytoplasm] + Sn-Glycero-3-phosphocholine [cytoplasm] + ADP [cytoplasm] + Phosphate [cytoplasm] | several | - | (fig|85698.284.peg.5955 or fig|85698.284.peg.2339) and (fig|85698.284.peg.5954 or fig|85698.284.peg.2336) and fig|85698.284.peg.2337 and fig|85698.284.peg.2338 | -
Phosphatidate transport via ABC system (n-C18:1, periplasm) | 1,2-dioctadec-11-enoyl-sn-glycerol 3-phosphate [cytoplasm] + ATP [cytoplasm] + H2O [cytoplasm] -> H+ [cytoplasm] + ADP [cytoplasm] + Phosphate [cytoplasm] + 1,2-dioctadec-11-enoyl-sn-glycerol 3-phosphate [periplasm] | several | - | fig|85698.284.peg.4146 | -
2-Acyl-sn-glycero-3-phosphoglycerol (n-C14:0) transporter via facilitated diffusion (periplasm) | 2-Acyl-sn-glycero-3-phosphoglycerol (n-C14:0) [periplasm] -> 2-Acyl-sn-glycero-3-phosphoglycerol (n-C14:0) [cytoplasm] | several | - | fig|85698.284.peg.4661 | -
2-Acyl-sn-glycero-3-phosphoglycerol (n-C16:0) transporter via facilitated diffusion (periplasm) | 2-Acyl-sn-glycero-3-phosphoglycerol (n-C16:0) [periplasm] -> 2-Acyl-sn-glycero-3-phosphoglycerol (n-C16:0) [cytoplasm] | several | - | fig|85698.284.peg.4661 | -
Phosphatidylglycerol transport via ABC system (n-C16:0, periplasm) | ATP [cytoplasm] + Phosphatidylglycerol (dihexadecanoyl, n-C16:0) [cytoplasm] + H2O [cytoplasm] -> H+ [cytoplasm] + ADP [cytoplasm] + Phosphate [cytoplasm] + Phosphatidylglycerol (dihexadecanoyl, n-C16:0) [periplasm] | several | - | fig|85698.284.peg.4146 | -
Fructose transport via PEP:Pyr PTS (f6p generating) (periplasm) | Phosphoenolpyruvate [cytoplasm] + D-Fructose [periplasm] -> D-Fructose 6-phosphate [cytoplasm] + Pyruvate [cytoplasm] | several | - | fig|85698.284.peg.1632 | -
Phosphatidylglycerophosphate transport via ABC system (n-C14:0, periplasm) | ATP [cytoplasm] + Phosphatidylglycerophosphate (ditetradecanoyl, n-C14:0) [cytoplasm] + H2O [cytoplasm] -> H+ [cytoplasm] + ADP [cytoplasm] + Phosphate [cytoplasm] + Phosphatidylglycerophosphate (ditetradecanoyl, n-C14:0) [periplasm] | several | - | fig|85698.284.peg.4146 | -
Hydrogen transport diffusion (periplasm) | Hydrogen [periplasm] <-> Hydrogen [cytoplasm] | several | - | none (spontaneous) | -
D-glucosamine transport via PEP:Pyr PTS (periplasm) | Phosphoenolpyruvate [cytoplasm] + D-Glucosamine [periplasm] -> D-Glucosamine 6-phosphate [cytoplasm] + Pyruvate [cytoplasm] | several | - | fig|85698.284.peg.1632 | -
KDO(2)-lipid IV A transport via ABC system (periplasm) | ATP [cytoplasm] + H2O [cytoplasm] + KDO(2)-lipid IV(A) [cytoplasm] -> H+ [cytoplasm] + ADP [cytoplasm] + Phosphate [cytoplasm] + KDO(2)-lipid IV(A) [periplasm] | several | - | fig|85698.284.peg.4146 | -
Phosphatidylethanolamine transport via ABC system (n-C14:1, periplasm) | ATP [cytoplasm] + Phosphatidylethanolamine (ditetradec-7-enoyl, n-C14:1) [cytoplasm] + H2O [cytoplasm] -> H+ [cytoplasm] + ADP [cytoplasm] + Phosphate [cytoplasm] + Phosphatidylethanolamine (ditetradec-7-enoyl, n-C14:1) [periplasm] | several | - | fig|85698.284.peg.4146 | -
Phosphatidylethanolamine transport via ABC system (n-C16:0, periplasm) | ATP [cytoplasm] + Phosphatidylethanolamine (dihexadecanoyl, n-C16:0) [cytoplasm] + H2O [cytoplasm] -> H+ [cytoplasm] + ADP [cytoplasm] + Phosphate [cytoplasm] + Phosphatidylethanolamine (dihexadecanoyl, n-C16:0) [periplasm] | several | - | fig|85698.284.peg.4146 | -
Phosphatidylethanolamine transport via ABC system (n-C16:1, periplasm) | ATP [cytoplasm] + H2O [cytoplasm] + Phosphatidylethanolamine (dihexadec-9enoyl, n-C16:1) [cytoplasm] -> H+ [cytoplasm] + ADP [cytoplasm] + Phosphate [cytoplasm] + Phosphatidylethanolamine (dihexadec-9enoyl, n-C16:1) [periplasm] | several | - | fig|85698.284.peg.4146 | -
Phosphatidylglycerol transport via ABC system (n-C14:0, periplasm) | ATP [cytoplasm] + H2O [cytoplasm] + Phosphatidylglycerol (ditetradecanoyl, n-C14:0) [cytoplasm] -> H+ [cytoplasm] + ADP [cytoplasm] + Phosphate [cytoplasm] + Phosphatidylglycerol (ditetradecanoyl, n-C14:0) [periplasm] | several | - | fig|85698.284.peg.4146 | -
Phosphatidylglycerol transport via ABC system (n-C14:1, periplasm) | ATP [cytoplasm] + H2O [cytoplasm] + Phosphatidylglycerol (ditetradec-7-enoyl, n-C14:1) [cytoplasm] -> H+ [cytoplasm] + Phosphatidylglycerol (ditetradec-7-enoyl, n-C14:1) [periplasm] + ADP [cytoplasm] + Phosphate [cytoplasm] | several | - | fig|85698.284.peg.4146 | -
Phosphatidylglycerol transport via ABC system (n-C18:0, periplasm) | ATP [cytoplasm] + Phosphatidylglycerol (dioctadecanoyl, n-C18:0) [cytoplasm] + H2O [cytoplasm] -> H+ [cytoplasm] + ADP [cytoplasm] + Phosphate [cytoplasm] + Phosphatidylglycerol (dioctadecanoyl, n-C18:0) [periplasm] | several | - | fig|85698.284.peg.4146 | -
Phosphatidylglycerol transport via ABC system (n-C18:1, periplasm) | ATP [cytoplasm] + H2O [cytoplasm] + Phosphatidylglycerol (dioctadec-11-enoyl, n-C18:1) [cytoplasm] -> H+ [cytoplasm] + ADP [cytoplasm] + Phosphate [cytoplasm] + Phosphatidylglycerol (dioctadec-11-enoyl, n-C18:1) [periplasm] | several | - | fig|85698.284.peg.4146 | -
Phosphatidylglycerophosphate transport via ABC system (n-C14:1, periplasm) | Phosphatidylglycerophosphate (ditetradec-7-enoyl, n-C14:1) [cytoplasm] + ATP [cytoplasm] + H2O [cytoplasm] -> H+ [cytoplasm] + ADP [cytoplasm] + Phosphate [cytoplasm] + Phosphatidylglycerophosphate (ditetradec-7-enoyl, n-C14:1) [periplasm] | several | - | fig|85698.284.peg.4146 | -
Phosphatidylglycerophosphate transport via ABC system (n-C16:0, periplasm) | ATP [cytoplasm] + Phosphatidylglycerophosphate (dihexadecanoyl, n-C16:0) [cytoplasm] + H2O [cytoplasm] -> H+ [cytoplasm] + Phosphatidylglycerophosphate (dihexadecanoyl, n-C16:0) [periplasm] + ADP [cytoplasm] + Phosphate [cytoplasm] | several | - | fig|85698.284.peg.4146 | -
Phosphatidylglycerophosphate transport via ABC system (n-C18:0, periplasm) | ATP [cytoplasm] + H2O [cytoplasm] + Phosphatidylglycerophosphate (dioctadecanoyl, n-C18:0) [cytoplasm] -> H+ [cytoplasm] + ADP [cytoplasm] + Phosphate [cytoplasm] + Phosphatidylglycerophosphate (dioctadecanoyl, n-C18:0) [periplasm] | several | - | fig|85698.284.peg.849 | -
Phosphatidate transport via ABC system (n-C14:0, periplasm) | 1,2-ditetradecanoyl-sn-glycerol 3-phosphate [cytoplasm] + ATP [cytoplasm] + H2O [cytoplasm] -> H+ [cytoplasm] + ADP [cytoplasm] + Phosphate [cytoplasm] + 1,2-ditetradecanoyl-sn-glycerol 3-phosphate [periplasm] | several | - | fig|85698.284.peg.4146 | -
Phosphatidylglycerol transport via ABC system (n-C12:0, periplasm) | Phosphatidylglycerol (didodecanoyl, n-C12:0) [cytoplasm] + ATP [cytoplasm] + H2O [cytoplasm] -> H+ [cytoplasm] + ADP [cytoplasm] + Phosphate [cytoplasm] + Phosphatidylglycerol (didodecanoyl, n-C12:0) [periplasm] | several | - | fig|85698.284.peg.4146 | -
Phosphatidylethanolamine transport via ABC system (n-C14:0, periplasm) | ATP [cytoplasm] + H2O [cytoplasm] + Phosphatidylethanolamine (ditetradecanoyl, n-C14:0) [cytoplasm] -> H+ [cytoplasm] + Phosphatidylethanolamine (ditetradecanoyl, n-C14:0) [periplasm] + ADP [cytoplasm] + Phosphate [cytoplasm] | several | - | fig|85698.284.peg.4146 | -
2-Acyl-sn-glycero-3-phosphoethanolamine (n-C14:0) transporter via facilitated diffusion (periplasm) | 2-Acyl-sn-glycero-3-phosphoethanolamine (n-C14:0) [periplasm] -> 2-Acyl-sn-glycero-3-phosphoethanolamine (n-C14:0) [cytoplasm] | several | - | fig|85698.284.peg.4661 | -
2-Acyl-sn-glycero-3-phosphoethanolamine (n-C16:0) transporter via facilitated diffusion (periplasm) | 2-Acyl-sn-glycero-3-phosphoethanolamine (n-C16:0) [periplasm] -> 2-Acyl-sn-glycero-3-phosphoethanolamine (n-C16:0) [cytoplasm] | several | - | fig|85698.284.peg.4661 | -
2-Acyl-sn-glycero-3-phosphoethanolamine (n-C18:0) transporter via facilitated diffusion (periplasm) | 2-Acyl-sn-glycero-3-phosphoethanolamine (n-C18:0) [periplasm] -> 2-Acyl-sn-glycero-3-phosphoethanolamine (n-C18:0) [cytoplasm] | several | - | fig|85698.284.peg.4661 | -
2-Acyl-sn-glycero-3-phosphoethanolamine (n-C14:1) transporter via facilitated diffusion (periplasm) | 2-Acyl-sn-glycero-3-phosphoethanolamine (n-C14:1) [periplasm] -> 2-Acyl-sn-glycero-3-phosphoethanolamine (n-C14:1) [cytoplasm] | several | - | fig|85698.284.peg.4661 | -
2-Acyl-sn-glycero-3-phosphoethanolamine (n-C16:1) transporter via facilitated diffusion (periplasm) | 2-Acyl-sn-glycero-3-phosphoethanolamine (n-C16:1) [periplasm] -> 2-Acyl-sn-glycero-3-phosphoethanolamine (n-C16:1) [cytoplasm] | several | - | fig|85698.284.peg.4661 | -
2-Acyl-sn-glycero-3-phosphatidate (n-C16:1) transporter via facilitated diffusion (periplasm) | 2-hexadec-9-enoyl-sn-glycerol 3-phosphate [periplasm] -> 2-hexadec-9-enoyl-sn-glycerol 3-phosphate [cytoplasm] | several | - | fig|85698.284.peg.4661 | -
2-Acyl-sn-glycero-3-phosphatidate (n-C18:1) transporter via facilitated diffusion (periplasm) | 2-octadec-11-enoyl-sn-glycerol 3-phosphate [periplasm] -> 2-octadec-11-enoyl-sn-glycerol 3-phosphate [cytoplasm] | several | - | fig|85698.284.peg.4661 | -
2-Acyl-sn-glycero-3-phosphoglycerol (n-C12:0) transporter via facilitated diffusion (periplasm) | 2-Acyl-sn-glycero-3-phosphoglycerol (n-C12:0) [periplasm] -> 2-Acyl-sn-glycero-3-phosphoglycerol (n-C12:0) [cytoplasm] | several | - | fig|85698.284.peg.4661 | -
Phosphatidate transport via ABC system (n-C14:1, periplasm) | 1,2-ditetradec-7-enoyl-sn-glycerol 3-phosphate [cytoplasm] + ATP [cytoplasm] + H2O [cytoplasm] -> H+ [cytoplasm] + ADP [cytoplasm] + Phosphate [cytoplasm] + 1,2-ditetradec-7-enoyl-sn-glycerol 3-phosphate [periplasm] | several | - | fig|85698.284.peg.4146 | -
Phosphatidate transport via ABC system (n-C16:1, periplasm) | ATP [cytoplasm] + 1,2-dihexadec-9-enoyl-sn-glycerol 3-phosphate [cytoplasm] + H2O [cytoplasm] -> H+ [cytoplasm] + ADP [cytoplasm] + Phosphate [cytoplasm] + 1,2-dihexadec-9-enoyl-sn-glycerol 3-phosphate [periplasm] | several | - | fig|85698.284.peg.4146 | -
Phosphatidate transport via ABC system (n-C18:0, periplasm) | ATP [cytoplasm] + H2O [cytoplasm] + 1,2-dioctadecanoyl-sn-glycerol 3-phosphate [cytoplasm] -> H+ [cytoplasm] + ADP [cytoplasm] + Phosphate [cytoplasm] + 1,2-dioctadecanoyl-sn-glycerol 3-phosphate [periplasm] | several | - | fig|85698.284.peg.4146 | -
Phosphatidylethanolamine transport via ABC system (n-C12:0, periplasm) | ATP [cytoplasm] + Phosphatidylethanolamine (didodecanoyl, n-C12:0) [cytoplasm] + H2O [cytoplasm] -> H+ [cytoplasm] + Phosphatidylethanolamine (didodecanoyl, n-C12:0) [periplasm] + ADP [cytoplasm] + Phosphate [cytoplasm] | several | - | fig|85698.284.peg.4146 | -
Phosphatidylethanolamine transport via ABC system (n-C18:0, periplasm) | ATP [cytoplasm] + H2O [cytoplasm] + Phosphatidylethanolamine (dioctadecanoyl, n-C18:0) [cytoplasm] -> H+ [cytoplasm] + ADP [cytoplasm] + Phosphate [cytoplasm] + Phosphatidylethanolamine (dioctadecanoyl, n-C18:0) [periplasm] | several | - | fig|85698.284.peg.4146 | -
Thiol:disulfide reductase (DsbC) | Fused thiol:disulfide interchange protein (reduced) [cytoplasm] + Protein disulfide isomerase II (oxidized) [periplasm] -> Fused thiol:disulfide interchange protein (oxidized) [cytoplasm] + Protein disulfide isomerase II (reduced) [periplasm] | several | - | fig|85698.284.peg.5706 | -
2-Acyl-sn-glycero-3-phosphoethanolamine (n-C18:1) transporter via facilitated diffusion (periplasm) | 2-Acyl-sn-glycero-3-phosphoethanolamine (n-C18:1) [periplasm] -> 2-Acyl-sn-glycero-3-phosphoethanolamine (n-C18:1) [cytoplasm] | several | - | fig|85698.284.peg.4661 | -
2-Acyl-sn-glycero-3-phosphatidate (n-C14:0) transporter via facilitated diffusion (periplasm) | 2-tetradecanoyl-sn-glycerol 3-phosphate [periplasm] -> 2-tetradecanoyl-sn-glycerol 3-phosphate [cytoplasm] | several | - | fig|85698.284.peg.4661 | -
2-Acyl-sn-glycero-3-phosphatidate (n-C16:0) transporter via facilitated diffusion (periplasm) | 2-hexadecanoyl-sn-glycerol 3-phosphate [periplasm] -> 2-hexadecanoyl-sn-glycerol 3-phosphate [cytoplasm] | several | - | fig|85698.284.peg.4661 | -
2-Acyl-sn-glycero-3-phosphatidate (n-C18:0) transporter via facilitated diffusion (periplasm) | 2-octadecanoyl-sn-glycerol 3-phosphate [periplasm] -> 2-octadecanoyl-sn-glycerol 3-phosphate [cytoplasm] | several | - | fig|85698.284.peg.4661 | -
2-Acyl-sn-glycero-3-phosphatidate (n-C14:1) transporter via facilitated diffusion (periplasm) | 2-tetradec-7-enoyl-sn-glycerol 3-phosphate [periplasm] -> 2-tetradec-7-enoyl-sn-glycerol 3-phosphate [cytoplasm] | several | - | fig|85698.284.peg.4661 | -
Phosphatidylethanolamine transport via ABC system (n-C18:1, periplasm) | ATP [cytoplasm] + Phosphatidylethanolamine (dioctadec-11-enoyl, n-C18:1) [cytoplasm] + H2O [cytoplasm] -> H+ [cytoplasm] + ADP [cytoplasm] + Phosphate [cytoplasm] + Phosphatidylethanolamine (dioctadec-11-enoyl, n-C18:1) [periplasm] | several | - | fig|85698.284.peg.4146 | -
Thiol:disulfide reductase (DsbG) | Fused thiol:disulfide interchange protein (reduced) [cytoplasm] + Periplasmic disulfide isomerase/thiol-disulphide oxidase (oxidized) [periplasm] -> Fused thiol:disulfide interchange protein (oxidized) [cytoplasm] + Periplasmic disulfide isomerase/thiol-disulphide oxidase (reduced) [periplasm] | several | - | fig|85698.284.peg.934 or fig|85698.284.peg.109 | -
5-Dehydro-D-gluconate transport via proton symport, reversible (periplasm) | H+ [periplasm] + 5-Dehydro-D-gluconate [periplasm] <-> H+ [cytoplasm] + 5-Dehydro-D-gluconate [cytoplasm] | several | - | fig|85698.284.peg.5919 | -
D-galactonate transport via proton symport (periplasm) | H+ [periplasm] + D-Galactonate [periplasm] -> H+ [cytoplasm] + D-Galactonate [cytoplasm] | several | - | fig|85698.284.peg.580 | -
L-alanine transport in via sodium symport (periplasm) | Sodium [periplasm] + L-Alanine [periplasm] -> L-Alanine [cytoplasm] + Sodium [cytoplasm] | several | - | - | -
Na+/Propionate symporter (periplasm) | Sodium [periplasm] + Propionate (n-C3:0) [periplasm] -> Propionate (n-C3:0) [cytoplasm] + Sodium [cytoplasm] | several | - | fig|85698.284.peg.3330 | -
Orotate transport via proton symport (2 H) (periplasm) | 2 H+ [periplasm] + Orotate [periplasm] -> 2 H+ [cytoplasm] + Orotate [cytoplasm] | several | - | fig|85698.284.peg.964 | -
D-Malate transport via proton symport (2 H) (periplasm) | 2 H+ [periplasm] + D-Malate [periplasm] -> 2 H+ [cytoplasm] + D-Malate [cytoplasm] | several | - | fig|85698.284.peg.1470 | -
Fructoselysine transport via proton symport (periplasm) | H+ [periplasm] + Fructoselysine [periplasm] -> H+ [cytoplasm] + Fructoselysine [cytoplasm] | several | - | fig|85698.284.peg.2285 | -
Psicoselysine transport via proton symport (periplasm) | H+ [periplasm] + Psicoselysine [periplasm] -> H+ [cytoplasm] + Psicoselysine [cytoplasm] | several | - | fig|85698.284.peg.2285 | -
L-galactonate transport via proton symport (periplasm) | H+ [periplasm] + L-Galactonate [periplasm] -> H+ [cytoplasm] + L-Galactonate [cytoplasm] | several | - | fig|85698.284.peg.580 | -
Methanol reversible transport via diffusion (periplasm) | Methanol [periplasm] <-> Methanol [cytoplasm] | several | - | none (spontaneous) | -
Ethanol reversible transport via diffusion (periplasm) | Ethanol [periplasm] <-> Ethanol [cytoplasm] | several | - | none (spontaneous) | -
2-Deoxy-D-glucose transport via PEP:Pyr PTS (periplasm) | Phosphoenolpyruvate [cytoplasm] + 2 Deoxy D glucose [periplasm] -> 2 Deoxy D glucose 6 phosphate [cytoplasm] + Pyruvate [cytoplasm] | several | - | fig|85698.284.peg.1632 | -
Arbutin transport via PEP:Pyr PTS (periplasm) | Phosphoenolpyruvate [cytoplasm] + Arbutin [periplasm] -> Arbutin 6-phosphate [cytoplasm] + Pyruvate [cytoplasm] | several | - | fig|85698.284.peg.1632 | -
Dimethyl sulfoxide transport via diffusion (periplasm) | Dimethyl sulfoxide [periplasm] <-> Dimethyl sulfoxide [cytoplasm] | several | - | none (spontaneous) | -
Pyridoxal import | Pyridoxal [periplasm] -> Pyridoxal [cytoplasm] | several | - | - | -
Na+/ 2,3-Dioxo-L-gulonate symport (periplasm) | Sodium [periplasm] + 2,3-Dioxo-L-gulonate [periplasm] -> 2,3-Dioxo-L-gulonate [cytoplasm] + Sodium [cytoplasm] | several | - | fig|85698.284.peg.1608 and fig|85698.284.peg.1607 | -
Chitobiose transport via PEP:Pyr PTS (periplasm) | N,N'-diacetylchitobiose [periplasm] + Phosphoenolpyruvate [cytoplasm] -> Diacetylchitobiose-6-phosphate [cytoplasm] + Pyruvate [cytoplasm] | several | - | fig|85698.284.peg.1632 and fig|85698.284.peg.1042 | -
F- efflux transport | Fluoride [cytoplasm] -> Fluoride [periplasm] | several | - | fig|85698.284.peg.1587 | -
L-tryptophan transport out (periplasm) | L-Tryptophan [cytoplasm] -> L-Tryptophan [periplasm] | several | - | fig|85698.284.peg.4219 | -
L-tyrosine transport out (periplasm) | L-Tyrosine [cytoplasm] -> L-Tyrosine [periplasm] | several | - | fig|85698.284.peg.4219 | -
L-phenylalanine transport out (periplasm) | L-Phenylalanine [cytoplasm] -> L-Phenylalanine [periplasm] | several | - | fig|85698.284.peg.4219 | -
Quinate transport (periplasm) | Quinate [periplasm] <-> Quinate [cytoplasm] | several | - | - | -
Sn-Glycerol 2-phosphate transport via ABC system (periplasm) | ATP [cytoplasm] + Glycerol 2-phosphate [periplasm] + H2O [cytoplasm] -> H+ [cytoplasm] + ADP [cytoplasm] + Phosphate [cytoplasm] + Glycerol 2-phosphate [cytoplasm] | several | - | fig|85698.284.peg.2339 and fig|85698.284.peg.2336 and fig|85698.284.peg.2337 and fig|85698.284.peg.2338 | -
Cystine efflux transport | L Cystine [cytoplasm] -> L Cystine [periplasm] | several | - | fig|85698.284.peg.4573 | -
Autoinducer-2 ABC transporter | (2R,4S)-2-methyl-2,3,3,4-tetrahydroxytetrahydrofuran [periplasm] + ATP [cytoplasm] + H2O [cytoplasm] -> H+ [cytoplasm] + (2R,4S)-2-methyl-2,3,3,4-tetrahydroxytetrahydrofuran [cytoplasm] + ADP [cytoplasm] + Phosphate [cytoplasm] | several | - | fig|85698.284.peg.4100 | -
4-hydroxybenzoate transport out via antiporter | H+ [periplasm] + 4-Hydroxybenzoate [cytoplasm] -> H+ [cytoplasm] + 4-Hydroxybenzoate [periplasm] | several | - | fig|85698.284.peg.2749 | -
Guanosine transport out via proton antiport (periplasm) | H+ [periplasm] + Guanosine [cytoplasm] -> H+ [cytoplasm] + Guanosine [periplasm] | several | - | fig|85698.284.peg.1893 | -
Inosine transport out via proton antiport (perisplasm) | H+ [periplasm] + Inosine [cytoplasm] -> H+ [cytoplasm] + Inosine [periplasm] | several | - | fig|85698.284.peg.1893 | -
L-isoleucine reversible transport via proton symport (periplasm) | H+ [periplasm] + L-Isoleucine [periplasm] -> H+ [cytoplasm] + L-Isoleucine [cytoplasm] | several | - | - | -
1-O-methyl-Beta-D-glucuronate transport via proton symport (periplasm) | H+ [periplasm] + 1-O-methyl-Beta-D-glucuronate [periplasm] -> 1-O-methyl-Beta-D-glucuronate [cytoplasm] + H+ [cytoplasm] | several | - | - | -
Copper transport out via permease (no H+) | Cu+ [cytoplasm] -> Cu+ [periplasm] | several | - | fig|85698.284.peg.1936 or fig|85698.284.peg.1462 or fig|85698.284.peg.5912 or fig|85698.284.peg.1462 or fig|85698.284.peg.3903 or fig|85698.284.peg.3690 or fig|85698.284.peg.3690 | -
Uric acid transporter | H+ [periplasm] + Urate [periplasm] -> H+ [cytoplasm] + Urate [cytoplasm] | several | - | fig|85698.284.peg.1372 or fig|85698.284.peg.568 | -
Methylpshophonic acid abc transporter | Methylphosphonic acid [periplasm] + ATP [cytoplasm] + H2O [cytoplasm] -> H+ [cytoplasm] + Methylphosphonic acid [cytoplasm] + ADP [cytoplasm] + Phosphate [cytoplasm] | several | - | fig|85698.284.peg.1274 and fig|85698.284.peg.1272 and (fig|85698.284.peg.1273 or fig|85698.284.peg.1273) | -
L-valine reversible transport via proton symport (periplasm) | L-Valine [periplasm] + H+ [periplasm] -> H+ [cytoplasm] + L-Valine [cytoplasm] | several | - | - | -
(S)-Propane-1,2-diol facilitated transport (periplasm) | (S)-Propane-1,2-diol [periplasm] <-> (S)-Propane-1,2-diol [cytoplasm] | several | - | - | -
Fumarate transport via proton symport (3 H) (periplasm) | Fumarate [periplasm] + 3 H+ [periplasm] -> 3 H+ [cytoplasm] + Fumarate [cytoplasm] | several | - | - | -
Transport of poly-?-1,6-N-acetyl-D-glucosamine (poly-?-1,6-N-acetyl-D-glucosamine synthase) | Poly-?-1,6-N-acetyl-D-glucosamine [cytoplasm] -> Poly-?-1,6-N-acetyl-D-glucosamine [periplasm] | several | - | fig|85698.284.peg.1691 | -
Maltotetraose transport via ABC system (periplasm) | Maltotetraose [periplasm] + ATP [cytoplasm] + H2O [cytoplasm] -> H+ [cytoplasm] + ADP [cytoplasm] + Phosphate [cytoplasm] + Maltotetraose [cytoplasm] | several | 3.6.3 | fig|85698.284.peg.6031 and fig|85698.284.peg.5531 and fig|85698.284.peg.5530 and fig|85698.284.peg.5473 and fig|85698.284.peg.5471 and fig|85698.284.peg.4745 and fig|85698.284.peg.1520 and fig|85698.284.peg.1676 and fig|85698.284.peg.2648 and fig|85698.284.peg.2545 and fig|85698.284.peg.2208 and fig|85698.284.peg.2939 and fig|85698.284.peg.1368 and fig|85698.284.peg.1354 and fig|85698.284.peg.521 and fig|85698.284.peg.520 | -
Maltotriose transport via ABC system (periplasm) | ATP [cytoplasm] + Maltotriose [periplasm] + H2O [cytoplasm] -> H+ [cytoplasm] + ADP [cytoplasm] + Phosphate [cytoplasm] + Maltotriose [cytoplasm] | several | 3.6.3 | fig|85698.284.peg.6031 and fig|85698.284.peg.5531 and fig|85698.284.peg.5530 and fig|85698.284.peg.5473 and fig|85698.284.peg.5471 and fig|85698.284.peg.4745 and fig|85698.284.peg.1520 and fig|85698.284.peg.1676 and fig|85698.284.peg.2648 and fig|85698.284.peg.2545 and fig|85698.284.peg.2208 and fig|85698.284.peg.2939 and fig|85698.284.peg.1368 and fig|85698.284.peg.1354 and fig|85698.284.peg.521 and fig|85698.284.peg.520 | -
Maltohexaose transport via ABC system (periplasm) | ATP [cytoplasm] + H2O [cytoplasm] + Maltohexaose [periplasm] -> H+ [cytoplasm] + ADP [cytoplasm] + Phosphate [cytoplasm] + Maltohexaose [cytoplasm] | several | - | fig|85698.284.peg.6031 and fig|85698.284.peg.5531 and fig|85698.284.peg.5530 and fig|85698.284.peg.5473 and fig|85698.284.peg.5471 and fig|85698.284.peg.4745 and fig|85698.284.peg.1520 and fig|85698.284.peg.1676 and fig|85698.284.peg.2648 and fig|85698.284.peg.2545 and fig|85698.284.peg.2208 and fig|85698.284.peg.2939 and fig|85698.284.peg.1368 and fig|85698.284.peg.1354 and fig|85698.284.peg.521 and fig|85698.284.peg.520 | -
Maltose transport via ABC system (periplasm) | Maltose [periplasm] + ATP [cytoplasm] + H2O [cytoplasm] -> H+ [cytoplasm] + Maltose [cytoplasm] + ADP [cytoplasm] + Phosphate [cytoplasm] | several | 3.6.3.19 | fig|85698.284.peg.6031 and fig|85698.284.peg.5531 and fig|85698.284.peg.5530 and fig|85698.284.peg.5473 and fig|85698.284.peg.5471 and fig|85698.284.peg.4745 and fig|85698.284.peg.1520 and fig|85698.284.peg.1676 and fig|85698.284.peg.2648 and fig|85698.284.peg.2545 and fig|85698.284.peg.2208 and fig|85698.284.peg.2939 and fig|85698.284.peg.1368 and fig|85698.284.peg.1354 and fig|85698.284.peg.521 and fig|85698.284.peg.520 | -
D-alanyl-D-alanine (DalaDala) transport via ABC system (periplasm) | D-Alanyl-D-alanine [periplasm] + ATP [cytoplasm] + H2O [cytoplasm] -> H+ [cytoplasm] + ADP [cytoplasm] + Phosphate [cytoplasm] + D-Alanyl-D-alanine [cytoplasm] | several | - | - | -
D-alanine transport in via proton symport (periplasm) | H+ [periplasm] + D-Alanine [periplasm] -> H+ [cytoplasm] + D-Alanine [cytoplasm] | several | - | - | -
L-threonine transport via ABC system (periplasm) | ATP [cytoplasm] + L-Threonine [periplasm] + H2O [cytoplasm] -> L-Threonine [cytoplasm] + H+ [cytoplasm] + ADP [cytoplasm] + Phosphate [cytoplasm] | several | - | (fig|85698.284.peg.4286 or fig|85698.284.peg.2347 or fig|85698.284.peg.2347 or fig|85698.284.peg.2262 or fig|85698.284.peg.3325 or fig|85698.284.peg.499 or fig|85698.284.peg.463) and (fig|85698.284.peg.2346 or fig|85698.284.peg.2261 or fig|85698.284.peg.3326 or fig|85698.284.peg.4116 or fig|85698.284.peg.500 or fig|85698.284.peg.464) and (fig|85698.284.peg.2345 or fig|85698.284.peg.3327 or fig|85698.284.peg.501) and (fig|85698.284.peg.2344 or fig|85698.284.peg.3328 or fig|85698.284.peg.502) and (fig|85698.284.peg.2343 or fig|85698.284.peg.2331) | -
L-threonine efflux transport via proton antiport (periplasm) | L-Threonine [cytoplasm] + H+ [periplasm] -> H+ [cytoplasm] + L-Threonine [periplasm] | several | - | fig|85698.284.peg.434 | -
L-threonine  via sodium symport (periplasm) | Sodium [periplasm] + L-Threonine [periplasm] -> L-Threonine [cytoplasm] + Sodium [cytoplasm] | several | - | fig|85698.284.peg.2485 | -
L-threonine reversible transport via proton symport (periplasm) | H+ [periplasm] + L-Threonine [periplasm] -> L-Threonine [cytoplasm] + H+ [cytoplasm] | several | - | fig|85698.284.peg.1902 or fig|85698.284.peg.2063 | -
L-arginine transport via ABC system (periplasm) | ATP [cytoplasm] + H2O [cytoplasm] + L-Arginine [periplasm] -> H+ [cytoplasm] + L-Arginine [cytoplasm] + ADP [cytoplasm] + Phosphate [cytoplasm] | several | 3.6.3.21 | (fig|85698.284.peg.2110 and fig|85698.284.peg.1104 and fig|85698.284.peg.1105) or (fig|85698.284.peg.3310 and fig|85698.284.peg.1104 and fig|85698.284.peg.2583 and fig|85698.284.peg.2110 and fig|85698.284.peg.2582) | -
Arginine/agmatine antiport (periplasm) | Agmatine [cytoplasm] + L-Arginine [periplasm] <-> L-Arginine [cytoplasm] + Agmatine [periplasm] | several | - | fig|85698.284.peg.5137 | -
L-arginine transport out via proton antiport (cytoplasm to periplasm) | L-Arginine [cytoplasm] + H+ [periplasm] -> H+ [cytoplasm] + L-Arginine [periplasm] | several | - | fig|85698.284.peg.1426 or fig|85698.284.peg.304 | -
Choline transport via ABC system (periplasm) | ATP [cytoplasm] + Choline [periplasm] + H2O [cytoplasm] -> H+ [cytoplasm] + Choline [cytoplasm] + ADP [cytoplasm] + Phosphate [cytoplasm] | several | - | fig|85698.284.peg.4108 and fig|85698.284.peg.4107 and fig|85698.284.peg.4106 | -
Choline transport via proton antiport (periplasm) | H+ [periplasm] + Choline [cytoplasm] -> H+ [cytoplasm] + Choline [periplasm] | several | - | fig|85698.284.peg.4832 | -
Choline transport via proton symport (periplasm) | H+ [periplasm] + Choline [periplasm] -> H+ [cytoplasm] + Choline [cytoplasm] | several | - | fig|85698.284.peg.4712 | -
L-cysteine uptake via ABC system (periplasm) | ATP [cytoplasm] + L-Cysteine [periplasm] + H2O [cytoplasm] -> H+ [cytoplasm] + ADP [cytoplasm] + Phosphate [cytoplasm] + L-Cysteine [cytoplasm] | several | 3.6.3.21 | fig|85698.284.peg.1531 and fig|85698.284.peg.1105 and fig|85698.284.peg.1104 | -
L-cysteine export via ABC system (cytoplasm to periplasm) | L-Cysteine [cytoplasm] + ATP [cytoplasm] + H2O [cytoplasm] -> H+ [cytoplasm] + ADP [cytoplasm] + Phosphate [cytoplasm] + L-Cysteine [periplasm] | several | 3.6.3.21 | fig|85698.284.peg.1887 and fig|85698.284.peg.350 | -
L-cysteine export via facilitated transport | L-Cysteine [cytoplasm] -> L-Cysteine [periplasm] | several | - | fig|85698.284.peg.6042 or fig|85698.284.peg.304 or fig|85698.284.peg.6002 or fig|85698.284.peg.5967 or fig|85698.284.peg.5937 or fig|85698.284.peg.5318 or fig|85698.284.peg.1765 or fig|85698.284.peg.3522 or fig|85698.284.peg.3977 or fig|85698.284.peg.437 or fig|85698.284.peg.378 or fig|85698.284.peg.378 | -
Formate transport via diffusion (cytoplasm to periplasm) | Formate [cytoplasm] -> Formate [periplasm] | several | - | - | -
Formate transport via proton symport (uptake only, periplasm) | H+ [periplasm] + Formate [periplasm] -> H+ [cytoplasm] + Formate [cytoplasm] | several | - | fig|85698.284.peg.1173 | -
L-leucine transport via ABC system (periplasm) | ATP [cytoplasm] + H2O [cytoplasm] + L-Leucine [periplasm] -> H+ [cytoplasm] + ADP [cytoplasm] + Phosphate [cytoplasm] + L-Leucine [cytoplasm] | several | - | (fig|85698.284.peg.4286 or fig|85698.284.peg.2347 or fig|85698.284.peg.2347 or fig|85698.284.peg.2262 or fig|85698.284.peg.3325 or fig|85698.284.peg.499 or fig|85698.284.peg.463) and (fig|85698.284.peg.2346 or fig|85698.284.peg.2261 or fig|85698.284.peg.3326 or fig|85698.284.peg.4116 or fig|85698.284.peg.500 or fig|85698.284.peg.464) and (fig|85698.284.peg.2345 or fig|85698.284.peg.3327 or fig|85698.284.peg.501) and (fig|85698.284.peg.2344 or fig|85698.284.peg.3328 or fig|85698.284.peg.502) and (fig|85698.284.peg.2343 or fig|85698.284.peg.2331) | -
L-leucine transport out via proton antiport (periplasm) | H+ [periplasm] + L-Leucine [cytoplasm] -> H+ [cytoplasm] + L-Leucine [periplasm] | several | - | fig|85698.284.peg.3977 | -
L-methionine transport via ABC system (periplasm) | ATP [cytoplasm] + L-Methionine [periplasm] + H2O [cytoplasm] -> H+ [cytoplasm] + ADP [cytoplasm] + L-Methionine [cytoplasm] + Phosphate [cytoplasm] | several | - | ((fig|85698.284.peg.5758 or fig|85698.284.peg.5750 or fig|85698.284.peg.5229 or fig|85698.284.peg.2363 or fig|85698.284.peg.3481 or fig|85698.284.peg.444 or fig|85698.284.peg.325) and (fig|85698.284.peg.5752 or fig|85698.284.peg.5231 or fig|85698.284.peg.5231)) or fig|85698.284.peg.5751 or fig|85698.284.peg.5230 or fig|85698.284.peg.3479 | -
L-methionine tranport out via proton antiport (periplasm) | H+ [periplasm] + L-Methionine [cytoplasm] -> H+ [cytoplasm] + L-Methionine [periplasm] | several | - | fig|85698.284.peg.3977 | -
L-serine via sodium symport (periplasm) | Sodium [periplasm] + L-Serine [periplasm] -> L-Serine [cytoplasm] + Sodium [cytoplasm] | several | - | - | -
L-serine export via facilitated transport | L-Serine [cytoplasm] -> L-Serine [periplasm] | several | - | fig|85698.284.peg.6042 | -
L-serine reversible transport via proton symport (periplasm) | H+ [periplasm] + L-Serine [periplasm] -> H+ [cytoplasm] + L-Serine [cytoplasm] | several | - | - | -
Glycine betaine transport via ABC system (periplasm) | ATP [cytoplasm] + H2O [cytoplasm] + Glycine betaine [periplasm] -> H+ [cytoplasm] + Glycine betaine [cytoplasm] + ADP [cytoplasm] + Phosphate [cytoplasm] | several | - | fig|85698.284.peg.4107 | -
Glycine betaine transport via proton antiport (periplasm) | Glycine betaine [cytoplasm] + H+ [periplasm] -> H+ [cytoplasm] + Glycine betaine [periplasm] | several | - | fig|85698.284.peg.4107 | -
Glycine betaine transport via proton symport (periplasm) | H+ [periplasm] + Glycine betaine [periplasm] -> H+ [cytoplasm] + Glycine betaine [cytoplasm] | several | - | fig|85698.284.peg.4712 | -
L-lysine transport via ABC system (periplasm) | ATP [cytoplasm] + H2O [cytoplasm] + L-Lysine [periplasm] -> H+ [cytoplasm] + ADP [cytoplasm] + Phosphate [cytoplasm] + L-Lysine [cytoplasm] | several | 3.6.3.21 | fig|85698.284.peg.3310 and fig|85698.284.peg.1104 and fig|85698.284.peg.1105 | -
L-lysine transport out via proton antiport (cytoplasm to periplasm) | H+ [periplasm] + L-Lysine [cytoplasm] -> H+ [cytoplasm] + L-Lysine [periplasm] | several | - | fig|85698.284.peg.1426 or fig|85698.284.peg.304 or fig|85698.284.peg.6002 or fig|85698.284.peg.5967 or fig|85698.284.peg.5937 or fig|85698.284.peg.5318 or fig|85698.284.peg.1765 or fig|85698.284.peg.3522 or fig|85698.284.peg.3977 or fig|85698.284.peg.437 or fig|85698.284.peg.378 or fig|85698.284.peg.378 | -
L-lysine transport in via proton symport (periplasm) | H+ [periplasm] + L-Lysine [periplasm] -> H+ [cytoplasm] + L-Lysine [cytoplasm] | several | - | fig|85698.284.peg.2285 or fig|85698.284.peg.2757 | -
Spermidine transport via ABC system (periplasm) | ATP [cytoplasm] + Spermidine [periplasm] + H2O [cytoplasm] -> H+ [cytoplasm] + ADP [cytoplasm] + Phosphate [cytoplasm] + Spermidine [cytoplasm] | several | 3.6.3.31 | (fig|85698.284.peg.4174 and fig|85698.284.peg.4172 and fig|85698.284.peg.1452 and fig|85698.284.peg.4172) or fig|85698.284.peg.1451 | -
Spermidine transport out via proton antiport (periplasm) | H+ [periplasm] + Spermidine [cytoplasm] -> H+ [cytoplasm] + Spermidine [periplasm] | several | - | fig|85698.284.peg.4832 | -
Uracil transport in via proton symport (periplasm) | H+ [periplasm] + Uracil [periplasm] -> H+ [cytoplasm] + Uracil [cytoplasm] | several | - | fig|85698.284.peg.1372 or fig|85698.284.peg.1372 | -
Uracil export via facillitated diffusion (periplasm) | Uracil [cytoplasm] -> Uracil [periplasm] | several | - | - | -
Reduced glutathione via ABC system (periplasm) | ATP [cytoplasm] + H2O [cytoplasm] + Reduced glutathione [periplasm] -> H+ [cytoplasm] + Reduced glutathione [cytoplasm] + ADP [cytoplasm] + Phosphate [cytoplasm] | several | - | fig|85698.284.peg.4556 and fig|85698.284.peg.4557 and (fig|85698.284.peg.4559 or fig|85698.284.peg.4559 or fig|85698.284.peg.4559 or fig|85698.284.peg.1962) and fig|85698.284.peg.4558 | -
Glutathione export via ABC system (cytoplasm to periplasm) | Reduced glutathione [cytoplasm] + ATP [cytoplasm] + H2O [cytoplasm] -> H+ [cytoplasm] + ADP [cytoplasm] + Phosphate [cytoplasm] + Reduced glutathione [periplasm] | several | - | fig|85698.284.peg.351 and (fig|85698.284.peg.350 or fig|85698.284.peg.350) | -
Glycine transport in via proton symport (periplasm) | H+ [periplasm] + Glycine [periplasm] -> H+ [cytoplasm] + Glycine [cytoplasm] | several | - | fig|85698.284.peg.4712 | -
Glycine transport via facillitated diffusion | Glycine [cytoplasm] <-> Glycine [periplasm] | several | - | fig|85698.284.peg.3267 | -